Path2Models BMID000000140509: Biosynthesis of siderophore group nonribosomal peptides
Organism: Pedobacter saltans (strain ATCC 51119 / DSM 12145 / JCM 21818 / LMG 10337 / NBRC 100064 / NCIMB 13643)
1 reaction and 1 gene.
The model assigns no subsystems; reactions are grouped by the KEGG pathway of their KEGG reaction, so a group may be only a fragment of its pathway. Arrows are two-way because the pipeline did not curate directions.

- pyruvate + salicylate ⇌ isochorismate(2-) in the intracellular. isochorismate pyruvate-lyase (salicylate-forming) (EC 4.2.99.21), encoded by Pedsa_2856. KEGG R06602.